Path2Models BMID000000141858: Amino sugar and nucleotide sugar metabolism
Organism: Bifidobacterium animalis subsp. lactis CNCM I-2494
21 reactions and 18 genes.
The model assigns no subsystems; reactions are grouped by the KEGG pathway of their KEGG reaction, so a group may be only a fragment of its pathway. Arrows are two-way because the pipeline did not curate directions.

1. UDP-glucose 4-epimerase (MNXR55998_i), EC 5.1.3.2
   UDP-D-glucose(2-) ⇌ UDP-alpha-D-galactose  (intracellular)
   Genes: BALAC2494_00659
   KEGG R00291

2. UDP-glucose:alpha-D-galactose-1-phosphate uridylyltransferase (MNXR56013_i), EC 2.7.7.12
   alpha-D-galactose 1-phosphate(2-) + UDP-D-glucose(2-) ⇌ alpha-D-glucose 1-phosphate(2-) + UDP-alpha-D-galactose  (intracellular)
   Genes: BALAC2494_01380
   KEGG R00955

3. alpha-D-Glucose 1-phosphate 1,6-phosphomutase (MNXR34277_i), EC 5.4.2.10, 5.4.2.2, 5.4.2.5, 5.4.2.6, 5.4.2.8
   alpha-D-glucose 6-phosphate(2-) ⇌ alpha-D-glucose 1-phosphate(2-)  (intracellular)
   Genes: BALAC2494_00706
   KEGG R00959

4. UTP:alpha-D-glucose-1-phosphate uridylyltransferase (MNXR37123_i), EC 2.7.7.9
   H(+) + diphosphate(3-) + UDP-D-glucose(2-) ⇌ H(+) + UTP (3-) + alpha-D-glucose 1-phosphate(2-)  (intracellular)
   Genes: BALAC2494_00322
   KEGG R00289

5. ATP:alpha-D-glucose-1-phosphate adenylyltransferase (MNXR33815_i), EC 2.7.7.27
   H(+) + ATP + alpha-D-glucose 1-phosphate(2-) ⇌ diphosphate(3-) + ADP-D-glucose  (intracellular)
   Genes: BALAC2494_00013
   KEGG R00948

6. UTP:N-acetyl-alpha-D-glucosamine-1-phosphate uridylyltransferase (MNXR5200_i), EC 2.7.7.23
   H(+) + diphosphate(3-) + UDP-N-acetyl-alpha-D-glucosamine(2-) ⇌ H(+) + UTP (3-) + N-acetyl-alpha-D-glucosamine 1-phosphate(2-)  (intracellular)
   Genes: BALAC2494_00382
   KEGG R00416

7. Acetyl-CoA:D-glucosamine-1-phosphate N-acetyltransferase (MNXR2417_i), EC 2.3.1.157
   H(+) + CoA + N-acetyl-alpha-D-glucosamine 1-phosphate(2-) ⇌ acetyl-CoA(4-) + alpha-D-glucosamine 1-phosphate(1-)  (intracellular)
   Genes: BALAC2494_00382
   KEGG R05332

8. D-Glucosamine 1-phosphate 1,6-phosphomutase (MNXR4183_i), EC 5.4.2.10, 5.4.2.2
   alpha-D-glucosamine 1-phosphate(1-) ⇌ 2-ammonio-2-deoxy-D-glucopyranose 6-phosphate(1-)  (intracellular)
   Genes: BALAC2494_01402
   KEGG R02060

9. L-glutamine:D-fructose-6-phosphate isomerase (deaminating) (MNXR37162_i), EC 2.6.1.16
   L-glutamine zwitterion + beta-D-fructofuranose 6-phosphate(2-) ⇌ 2-ammonio-2-deoxy-D-glucopyranose 6-phosphate(1-) + L-glutamate  (intracellular)
   Genes: BALAC2494_00573 or BALAC2494_01154
   KEGG R00768

10. D-glucosamine-6-phosphate aminohydrolase (ketol isomerizing) (MNXR37125_i), EC 3.5.99.6
   H2O + 2-ammonio-2-deoxy-D-glucopyranose 6-phosphate(1-) ⇌ NH4(+) + beta-D-fructofuranose 6-phosphate(2-)  (intracellular)
   Genes: BALAC2494_01154 or BALAC2494_00573
   KEGG R00765

11. alpha-D-Glucose 6-phosphate ketol-isomerase (MNXR35757_i), EC 5.3.1.9
   beta-D-fructofuranose 6-phosphate(2-) ⇌ alpha-D-glucose 6-phosphate(2-)  (intracellular)
   Genes: BALAC2494_00835
   KEGG R02740

12. ATP:D-fructose 6-phosphotransferase (MNXR35952_i), EC 2.7.1.1, 2.7.1.4
   H(+) + ADP + beta-D-fructofuranose 6-phosphate(2-) ⇌ beta-D-fructofuranose + ATP  (intracellular)
   Genes: BALAC2494_00064
   KEGG R00760, R00867

13. D-mannose-6-phosphate aldose-ketose-isomerase (MNXR35641_i), EC 5.3.1.8
   beta-D-fructofuranose 6-phosphate(2-) ⇌ D-mannopyranose 6-phosphate(2-)  (intracellular)
   Genes: BALAC2494_00667
   KEGG R00772, R01819

14. UTP:alpha-D-galactose-1-phosphate uridylyltransferase (MNXR55540_i), EC 2.7.7.10
   H(+) + diphosphate(3-) + UDP-alpha-D-galactose ⇌ H(+) + UTP (3-) + alpha-D-galactose 1-phosphate(2-)  (intracellular)
   Genes: BALAC2494_01380
   KEGG R00502

15. ATP:D-galactose 1-phosphotransferase (MNXR32659_i), EC 2.7.1.6
   H(+) + alpha-D-galactose 1-phosphate(2-) + ADP ⇌ ATP + D-galactopyranose  (intracellular)
   Genes: BALAC2494_01637
   KEGG R01092

16. UDP-N-acetylmuramate:NADP+ oxidoreductase (MNXR55988_i), EC 1.1.1.158
   H(+) + UDP-N-acetyl-3-O-(1-carboxylatovinyl)-alpha-D-glucosamine + NADPH ⇌ NADP(+) + UDP-N-acetyl-alpha-D-muramate  (intracellular)
   Genes: BALAC2494_00767
   KEGG R03192

17. UDP-N-acetylmuramate:NADP+ oxidoreductase (MNXR56251_i), EC 1.1.1.158
   H(+) + NADH(2-) + UDP-N-acetyl-3-O-(1-carboxylatovinyl)-alpha-D-glucosamine ⇌ UDP-N-acetyl-alpha-D-muramate + NAD(+)  (intracellular)
   Genes: BALAC2494_00767
   KEGG R03191

18. UDP-glucose:NAD+ 6-oxidoreductase (MNXR24865_i), EC 1.1.1.22
   H2O + UDP-D-glucose(2-) + 2 NAD(+) ⇌ 3 H(+) + 2 NADH(2-) + UDP-alpha-D-glucuronate(3-)  (intracellular)
   Genes: BALAC2494_01346
   KEGG R00286

19. chitobiose N-acetylglucosaminohydrolase (MNXR5635_i), EC 3.2.1.52
   N,N'-diacetylchitobiose + H2O ⇌ 2 N-acetyl-D-glucosamine  (intracellular)
   Genes: BALAC2494_00225
   KEGG R00022, R06141

20. D-xylose xylohydrolase (MNXR14817_i), EC 3.2.1.37
   H2O + 1,4-beta-D-Xylan ⇌ D-xylose + 1,4-beta-D-Xylan  (intracellular)
   Genes: BALAC2494_00608
   KEGG R01433, R06203

21. alpha-L-arabinan arabinofuranohydrolase (MNXR14886_i), EC 3.2.1.55
   H2O + Arabinan ⇌ L-arabinopyranose + Arabinan  (intracellular)
   Genes: BALAC2494_01056
   KEGG R01762

Genes: BALAC2494_00835, BALAC2494_00706, BALAC2494_00322, BALAC2494_01346, BALAC2494_00064, BALAC2494_00667, BALAC2494_00659, BALAC2494_01380, BALAC2494_01637, BALAC2494_00573, BALAC2494_01154, BALAC2494_00608, BALAC2494_00013, BALAC2494_00382, BALAC2494_01402, BALAC2494_00767, BALAC2494_00225, BALAC2494_01056